Model Exported from COBRA Toolbox (emilpaulitz/PCM): MetaCyc:phytyl diphosphate biosynthesis
Organism: an organism or community that the file does not name
27 reactions and 9 genes.

- Nicotinamide adenine dinucleotide phosphate - reduced + 4 H+, proton + Geranylgeranyl_diphosphate → Nicotinamide adenine dinucleotide phosphate + Dihydrogeranylgeranyl diphosphate in the chloroplast. dihydrogeranylgeranyl-diphosphate:NADP+ oxidoreductase, encoded by ATBay_0_1G12540. Imported from aragem model, gpr from Uniprot
- Nicotinamide adenine dinucleotide phosphate - reduced + H+, proton + Dihydrogeranylgeranyl diphosphate → Nicotinamide adenine dinucleotide phosphate + Tetrahydrogeranylgeranyl diphosphate in the chloroplast. tetrahydrogeranylgeranyl-diphosphate:NADP+ oxidoreductase, encoded by ATBay_0_1G12540. Imported from aragem model, gpr from Uniprot
- Nicotinamide adenine dinucleotide phosphate - reduced + Tetrahydrogeranylgeranyl diphosphate → Nicotinamide adenine dinucleotide phosphate + 2 H+, proton + [PR010401] Phytyl_diphosphate in the chloroplast. phytyl-diphosphate:NADP+ oxidoreductase, encoded by ATBay_0_1G12540. Imported from aragem model, gpr from Uniprot
- Nicotinamide adenine dinucleotide phosphate - reduced + 4 H+, proton + Geranylgeranyl_diphosphate → Nicotinamide adenine dinucleotide phosphate + Dihydrogeranylgeranyl diphosphate in the chloroplast. dihydrogeranylgeranyl-diphosphate:NADP+ oxidoreductase, encoded by ATBay_0_1G24640. Imported from aragem model, gpr from Uniprot
- Nicotinamide adenine dinucleotide phosphate - reduced + H+, proton + Dihydrogeranylgeranyl diphosphate → Nicotinamide adenine dinucleotide phosphate + Tetrahydrogeranylgeranyl diphosphate in the chloroplast. tetrahydrogeranylgeranyl-diphosphate:NADP+ oxidoreductase, encoded by ATBay_0_1G24640. Imported from aragem model, gpr from Uniprot
- Nicotinamide adenine dinucleotide phosphate - reduced + Tetrahydrogeranylgeranyl diphosphate → Nicotinamide adenine dinucleotide phosphate + 2 H+, proton + [PR010401] Phytyl_diphosphate in the chloroplast. phytyl-diphosphate:NADP+ oxidoreductase, encoded by ATBay_0_1G24640. Imported from aragem model, gpr from Uniprot
- Nicotinamide adenine dinucleotide phosphate - reduced + 4 H+, proton + Geranylgeranyl_diphosphate → Nicotinamide adenine dinucleotide phosphate + Dihydrogeranylgeranyl diphosphate in the chloroplast. dihydrogeranylgeranyl-diphosphate:NADP+ oxidoreductase, encoded by ATBay_0_1G32210. Imported from aragem model, gpr from Uniprot
- Nicotinamide adenine dinucleotide phosphate - reduced + H+, proton + Dihydrogeranylgeranyl diphosphate → Nicotinamide adenine dinucleotide phosphate + Tetrahydrogeranylgeranyl diphosphate in the chloroplast. tetrahydrogeranylgeranyl-diphosphate:NADP+ oxidoreductase, encoded by ATBay_0_1G32210. Imported from aragem model, gpr from Uniprot
- Nicotinamide adenine dinucleotide phosphate - reduced + Tetrahydrogeranylgeranyl diphosphate → Nicotinamide adenine dinucleotide phosphate + 2 H+, proton + [PR010401] Phytyl_diphosphate in the chloroplast. phytyl-diphosphate:NADP+ oxidoreductase, encoded by ATBay_0_1G32210. Imported from aragem model, gpr from Uniprot
- Nicotinamide adenine dinucleotide phosphate - reduced + 4 H+, proton + Geranylgeranyl_diphosphate → Nicotinamide adenine dinucleotide phosphate + Dihydrogeranylgeranyl diphosphate in the chloroplast. dihydrogeranylgeranyl-diphosphate:NADP+ oxidoreductase, encoded by ATBay_0_1G67130. Imported from aragem model, gpr from Uniprot
- Nicotinamide adenine dinucleotide phosphate - reduced + H+, proton + Dihydrogeranylgeranyl diphosphate → Nicotinamide adenine dinucleotide phosphate + Tetrahydrogeranylgeranyl diphosphate in the chloroplast. tetrahydrogeranylgeranyl-diphosphate:NADP+ oxidoreductase, encoded by ATBay_0_1G67130. Imported from aragem model, gpr from Uniprot
- Nicotinamide adenine dinucleotide phosphate - reduced + Tetrahydrogeranylgeranyl diphosphate → Nicotinamide adenine dinucleotide phosphate + 2 H+, proton + [PR010401] Phytyl_diphosphate in the chloroplast. phytyl-diphosphate:NADP+ oxidoreductase, encoded by ATBay_0_1G67130. Imported from aragem model, gpr from Uniprot
- Nicotinamide adenine dinucleotide phosphate - reduced + 4 H+, proton + Geranylgeranyl_diphosphate → Nicotinamide adenine dinucleotide phosphate + Dihydrogeranylgeranyl diphosphate in the chloroplast. dihydrogeranylgeranyl-diphosphate:NADP+ oxidoreductase, encoded by ATBay_0_2G13730. Imported from aragem model, gpr from Uniprot
- Nicotinamide adenine dinucleotide phosphate - reduced + H+, proton + Dihydrogeranylgeranyl diphosphate → Nicotinamide adenine dinucleotide phosphate + Tetrahydrogeranylgeranyl diphosphate in the chloroplast. tetrahydrogeranylgeranyl-diphosphate:NADP+ oxidoreductase, encoded by ATBay_0_2G13730. Imported from aragem model, gpr from Uniprot
- Nicotinamide adenine dinucleotide phosphate - reduced + Tetrahydrogeranylgeranyl diphosphate → Nicotinamide adenine dinucleotide phosphate + 2 H+, proton + [PR010401] Phytyl_diphosphate in the chloroplast. phytyl-diphosphate:NADP+ oxidoreductase, encoded by ATBay_0_2G13730. Imported from aragem model, gpr from Uniprot
- Nicotinamide adenine dinucleotide phosphate - reduced + 4 H+, proton + Geranylgeranyl_diphosphate → Nicotinamide adenine dinucleotide phosphate + Dihydrogeranylgeranyl diphosphate in the chloroplast. dihydrogeranylgeranyl-diphosphate:NADP+ oxidoreductase, encoded by ATBay_0_3G27050. Imported from aragem model, gpr from Uniprot
- Nicotinamide adenine dinucleotide phosphate - reduced + H+, proton + Dihydrogeranylgeranyl diphosphate → Nicotinamide adenine dinucleotide phosphate + Tetrahydrogeranylgeranyl diphosphate in the chloroplast. tetrahydrogeranylgeranyl-diphosphate:NADP+ oxidoreductase, encoded by ATBay_0_3G27050. Imported from aragem model, gpr from Uniprot
- Nicotinamide adenine dinucleotide phosphate - reduced + Tetrahydrogeranylgeranyl diphosphate → Nicotinamide adenine dinucleotide phosphate + 2 H+, proton + [PR010401] Phytyl_diphosphate in the chloroplast. phytyl-diphosphate:NADP+ oxidoreductase, encoded by ATBay_0_3G27050. Imported from aragem model, gpr from Uniprot
- Nicotinamide adenine dinucleotide phosphate - reduced + 4 H+, proton + Geranylgeranyl_diphosphate → Nicotinamide adenine dinucleotide phosphate + Dihydrogeranylgeranyl diphosphate in the chloroplast. dihydrogeranylgeranyl-diphosphate:NADP+ oxidoreductase, encoded by ATBay_0_4G34460. Imported from aragem model, gpr from Uniprot
- Nicotinamide adenine dinucleotide phosphate - reduced + H+, proton + Dihydrogeranylgeranyl diphosphate → Nicotinamide adenine dinucleotide phosphate + Tetrahydrogeranylgeranyl diphosphate in the chloroplast. tetrahydrogeranylgeranyl-diphosphate:NADP+ oxidoreductase, encoded by ATBay_0_4G34460. Imported from aragem model, gpr from Uniprot
- Nicotinamide adenine dinucleotide phosphate - reduced + Tetrahydrogeranylgeranyl diphosphate → Nicotinamide adenine dinucleotide phosphate + 2 H+, proton + [PR010401] Phytyl_diphosphate in the chloroplast. phytyl-diphosphate:NADP+ oxidoreductase, encoded by ATBay_0_4G34460. Imported from aragem model, gpr from Uniprot
- Nicotinamide adenine dinucleotide phosphate - reduced + 4 H+, proton + Geranylgeranyl_diphosphate → Nicotinamide adenine dinucleotide phosphate + Dihydrogeranylgeranyl diphosphate in the chloroplast. dihydrogeranylgeranyl-diphosphate:NADP+ oxidoreductase, encoded by ATBay_0_5G26230. Imported from aragem model, gpr from Uniprot
- Nicotinamide adenine dinucleotide phosphate - reduced + H+, proton + Dihydrogeranylgeranyl diphosphate → Nicotinamide adenine dinucleotide phosphate + Tetrahydrogeranylgeranyl diphosphate in the chloroplast. tetrahydrogeranylgeranyl-diphosphate:NADP+ oxidoreductase, encoded by ATBay_0_5G26230. Imported from aragem model, gpr from Uniprot
- Nicotinamide adenine dinucleotide phosphate - reduced + Tetrahydrogeranylgeranyl diphosphate → Nicotinamide adenine dinucleotide phosphate + 2 H+, proton + [PR010401] Phytyl_diphosphate in the chloroplast. phytyl-diphosphate:NADP+ oxidoreductase, encoded by ATBay_0_5G26230. Imported from aragem model, gpr from Uniprot
- Nicotinamide adenine dinucleotide phosphate - reduced + 4 H+, proton + Geranylgeranyl_diphosphate → Nicotinamide adenine dinucleotide phosphate + Dihydrogeranylgeranyl diphosphate in the chloroplast. dihydrogeranylgeranyl-diphosphate:NADP+ oxidoreductase, encoded by ATBay_0_5G52860. Imported from aragem model, gpr from Uniprot
- Nicotinamide adenine dinucleotide phosphate - reduced + H+, proton + Dihydrogeranylgeranyl diphosphate → Nicotinamide adenine dinucleotide phosphate + Tetrahydrogeranylgeranyl diphosphate in the chloroplast. tetrahydrogeranylgeranyl-diphosphate:NADP+ oxidoreductase, encoded by ATBay_0_5G52860. Imported from aragem model, gpr from Uniprot
- Nicotinamide adenine dinucleotide phosphate - reduced + Tetrahydrogeranylgeranyl diphosphate → Nicotinamide adenine dinucleotide phosphate + 2 H+, proton + [PR010401] Phytyl_diphosphate in the chloroplast. phytyl-diphosphate:NADP+ oxidoreductase, encoded by ATBay_0_5G52860. Imported from aragem model, gpr from Uniprot